Pathway: Phenylalanine, tyrosine and tryptophan biosynthesis - Helicobacter pylori SouthAfrica20
KEGG pathway hpys00400
Organism: Helicobacter pylori SouthAfrica20 (Prokaryotes > Bacteria > Campylobacterota > Helicobacter)
Genes are placed on KEGG's reference pathway by orthology. The organism may not use every step.
Class: Metabolism > Amino acid metabolism

Shikimate pathway, phosphoenolpyruvate + erythrose-4P => chorismate (module M00022, complete in this genome):
(1) Phosphoenolpyruvate + D-Erythrose 4-phosphate => 2-Dehydro-3-deoxy-D-arabino-heptonate 7-phosphate. Phosphoenolpyruvate + D-Erythrose 4-phosphate + H2O <=> 2-Dehydro-3-deoxy-D-arabino-heptonate 7-phosphate + Orthophosphate (R01826, EC 2.5.1.54). Catalysed by 3-deoxy-7-phosphoheptulonate synthase: HPSA20_0152.
(2) 2-Dehydro-3-deoxy-D-arabino-heptonate 7-phosphate => 3-Dehydroquinate. 2-Dehydro-3-deoxy-D-arabino-heptonate 7-phosphate <=> 3-Dehydroquinate + Orthophosphate (R03083, EC 4.2.3.4). Catalysed by 3-dehydroquinate synthase: aroB (HPSA20_0314).
(3) 3-Dehydroquinate <=> 3-Dehydroshikimate. 3-Dehydroquinate <=> 3-Dehydroshikimate + H2O (R03084, EC 4.2.1.10). Catalysed by 3-dehydroquinate dehydratase II: aroQ (HPSA20_0456).
(4) 3-Dehydroshikimate <=> Shikimate. Shikimate + NADP+ <=> 3-Dehydroshikimate + NADPH + H+ (R02413, EC 1.1.1.25). Catalysed by shikimate dehydrogenase: aroE (HPSA20_1352).
(5) Shikimate => Shikimate 3-phosphate. ATP + Shikimate <=> ADP + Shikimate 3-phosphate (R02412, EC 2.7.1.71). Catalysed by shikimate kinase: HPSA20_0177.
(6) Shikimate 3-phosphate <=> 5-O-(1-Carboxyvinyl)-3-phosphoshikimate. Phosphoenolpyruvate + Shikimate 3-phosphate <=> Orthophosphate + 5-O-(1-Carboxyvinyl)-3-phosphoshikimate (R03460, EC 2.5.1.19). Catalysed by 3-phosphoshikimate 1-carboxyvinyltransferase: aroA (HPSA20_1084).
(7) 5-O-(1-Carboxyvinyl)-3-phosphoshikimate => Chorismate. 5-O-(1-Carboxyvinyl)-3-phosphoshikimate <=> Chorismate + Orthophosphate (R01714, EC 4.2.3.5). Catalysed by chorismate synthase: aroC (HPSA20_0692).

Tryptophan biosynthesis, chorismate => tryptophan (module M00023, complete in this genome):
(1) Chorismate => Anthranilate. Chorismate + Ammonia <=> Anthranilate + Pyruvate + H2O (R00985, EC 4.1.3.27). Catalysed by anthranilate synthase component I: trpE (HPSA20_1387); anthranilate synthase component II: HPSA20_1386. Alternatively: Chorismate + L-Glutamine <=> Anthranilate + Pyruvate + L-Glutamate (R00986, EC 4.1.3.27). Catalysed by anthranilate synthase component I: trpE; anthranilate synthase component II: HPSA20_1386.
(2) Anthranilate <=> N-(5-Phospho-D-ribosyl)anthranilate. N-(5-Phospho-D-ribosyl)anthranilate + Diphosphate <=> Anthranilate + 5-Phospho-alpha-D-ribose 1-diphosphate (R01073, EC 2.4.2.18). Catalysed by anthranilate phosphoribosyltransferase: trpD (HPSA20_1385).
(3) N-(5-Phospho-D-ribosyl)anthranilate <=> 1-(2-Carboxyphenylamino)-1-deoxy-D-ribulose 5-phosphate (R03509, EC 5.3.1.24). Catalysed by indole-3-glycerol phosphate synthase / phosphoribosylanthranilate isomerase: HPSA20_1384.
(4) 1-(2-Carboxyphenylamino)-1-deoxy-D-ribulose 5-phosphate <=> Indoleglycerol phosphate. 1-(2-Carboxyphenylamino)-1-deoxy-D-ribulose 5-phosphate <=> Indoleglycerol phosphate + CO2 + H2O (R03508, EC 4.1.1.48). Catalysed by indole-3-glycerol phosphate synthase: HPSA20_0307; indole-3-glycerol phosphate synthase / phosphoribosylanthranilate isomerase: HPSA20_1384.
(5) Indoleglycerol phosphate <=> L-Tryptophan. L-Serine + Indoleglycerol phosphate <=> L-Tryptophan + D-Glyceraldehyde 3-phosphate + H2O (R02722, EC 4.2.1.20). Catalysed by tryptophan synthase alpha chain: trpA (HPSA20_1382); tryptophan synthase beta chain: trpB (HPSA20_1383).

Tyrosine biosynthesis, chorismate => HPP => tyrosine (module M00025, partly present):
(1) Chorismate <=> Prephenate (R01715, EC 5.4.99.5). Catalysed by chorismate mutase: HPSA20_0323.
(2) Prephenate <=> 3-(4-Hydroxyphenyl)pyruvate. Prephenate + NAD+ <=> 3-(4-Hydroxyphenyl)pyruvate + CO2 + NADH + H+ (R01728, EC 1.3.1.12). Catalysed by prephenate dehydrogenase: HPSA20_1640.
(3) 3-(4-Hydroxyphenyl)pyruvate <=> L-Tyrosine. L-Tyrosine + 2-Oxoglutarate <=> 3-(4-Hydroxyphenyl)pyruvate + L-Glutamate (R00734, EC 2.6.1.1). Catalysed by aspartate aminotransferase: HPSA20_0701.

Further reactions:
  Phenylpyruvate <=> L-Phenylalanine. L-Phenylalanine + 2-Oxoglutarate <=> Phenylpyruvate + L-Glutamate (R00694, EC 2.6.1.1). Catalysed by aspartate aminotransferase: HPSA20_0701.
  Indoleglycerol phosphate <=> Indole. Indoleglycerol phosphate <=> Indole + D-Glyceraldehyde 3-phosphate (R02340, EC 4.2.1.20). Catalysed by tryptophan synthase alpha chain: trpA; tryptophan synthase beta chain: trpB.
  Indole => L-Tryptophan. L-Serine + Indole <=> L-Tryptophan + H2O (R00674, EC 4.2.1.20). Catalysed by tryptophan synthase alpha chain: trpA; tryptophan synthase beta chain: trpB.

Modules complete in this genome:
  Shikimate pathway, phosphoenolpyruvate + erythrose-4P => chorismate (M00022)
  Tryptophan biosynthesis, chorismate => tryptophan (M00023)
